Pathway: Biosynthesis of cofactors - Aeromonas hydrophila subsp. hydrophila AL09-71 (part 1 of 2)
KEGG pathway ahr01240
Organism: Aeromonas hydrophila subsp. hydrophila AL09-71 (Prokaryotes > Bacteria > other Gammaproteobacteria > Aeromonas)
Derived from the reference map by orthology, which does not show that the pathway is active here.
Class: Pathway map

## Heme biosynthesis, plants and bacteria, glutamate => heme (module M00121, complete in this genome)
1. L-Glutamate => L-Glutamyl-tRNA(Glu). tRNA(Glu) + L-Glutamate + ATP <=> L-Glutamyl-tRNA(Glu) + Diphosphate + AMP (R05578, EC 6.1.1.17). Catalysed by glutamyl-tRNA synthetase: V428_19045.
2. L-Glutamyl-tRNA(Glu) => (S)-4-Amino-5-oxopentanoate. L-Glutamyl-tRNA(Glu) + NADPH + H+ <=> (S)-4-Amino-5-oxopentanoate + tRNA(Glu) + NADP+ (R04109, EC 1.2.1.70). Catalysed by glutamyl-tRNA reductase: hemA (V428_17555).
3. (S)-4-Amino-5-oxopentanoate => 5-Aminolevulinate. 5-Aminolevulinate <=> (S)-4-Amino-5-oxopentanoate (R02272, EC 5.4.3.8). Catalysed by glutamate-1-semialdehyde 2,1-aminomutase: V428_09680, V428_19380.
4. 5-Aminolevulinate => Porphobilinogen. 2 5-Aminolevulinate <=> Porphobilinogen + 2 H2O (R00036, EC 4.2.1.24). Catalysed by porphobilinogen synthase: V428_00535.
5. Porphobilinogen => Hydroxymethylbilane. 4 Porphobilinogen + H2O <=> Hydroxymethylbilane + 4 Ammonia (R00084, EC 2.5.1.61). Catalysed by hydroxymethylbilane synthase: V428_02560.
6. Hydroxymethylbilane => Uroporphyrinogen III. Hydroxymethylbilane <=> Uroporphyrinogen III + H2O (R03165, EC 4.2.1.75). Catalysed by uroporphyrinogen-III synthase: V428_02555.
7. Uroporphyrinogen III => Coproporphyrinogen III. Uroporphyrinogen III <=> Coproporphyrinogen III + 4 CO2 (R03197, EC 4.1.1.37). Catalysed by uroporphyrinogen decarboxylase: hemE (V428_04155).
8. Coproporphyrinogen III => Protoporphyrinogen IX. Coproporphyrinogen III + Oxygen <=> Protoporphyrinogen IX + 2 CO2 + 2 H2O (R03220, EC 1.3.3.3). Catalysed by coproporphyrinogen III oxidase: V428_01410. Alternatively: Coproporphyrinogen III + 2 S-Adenosyl-L-methionine <=> Protoporphyrinogen IX + 2 CO2 + 2 L-Methionine + 2 5'-Deoxyadenosine (R06895, EC 1.3.98.3). Catalysed by oxygen-independent coproporphyrinogen III oxidase: V428_01450.
9. Protoporphyrinogen IX => Protoporphyrin. Protoporphyrinogen IX + 3 Quinone <=> Protoporphyrin + 3 Hydroquinone (R09489, EC 1.3.5.3). Catalysed by menaquinone-dependent protoporphyrinogen oxidase: V428_00820.
10. Protoporphyrin => Heme. Protoporphyrin + Fe2+ <=> Heme + 2 H+ (R00310, EC 4.98.1.1). Catalysed by protoporphyrin/coproporphyrin ferrochelatase: V428_13660.

## Riboflavin biosynthesis, plants and bacteria, GTP => riboflavin/FMN/FAD (module M00125, complete in this genome)
1. GTP => 2,5-Diamino-6-(5-phospho-D-ribosylamino)pyrimidin-4(3H)-one. GTP + 4 H2O <=> Formate + 2,5-Diamino-6-(5-phospho-D-ribosylamino)pyrimidin-4(3H)-one + 2 Orthophosphate (R00425, EC 3.5.4.25). Catalysed by GTP cyclohydrolase II: V428_10195; 3,4-dihydroxy 2-butanone 4-phosphate synthase / GTP cyclohydrolase II: V428_18460.
2. 2,5-Diamino-6-(5-phospho-D-ribosylamino)pyrimidin-4(3H)-one => 5-Amino-6-(5'-phosphoribosylamino)uracil. 2,5-Diamino-6-(5-phospho-D-ribosylamino)pyrimidin-4(3H)-one + H2O <=> 5-Amino-6-(5'-phosphoribosylamino)uracil + Ammonia (R03459, EC 3.5.4.26). Catalysed by diaminohydroxyphosphoribosylaminopyrimidine deaminase / 5-amino-6-(5-phosphoribosylamino)uracil reductase: ribD (V428_18470).
3. 5-Amino-6-(5'-phosphoribosylamino)uracil => 5-Amino-6-(5'-phospho-D-ribitylamino)uracil. 5-Amino-6-(5'-phospho-D-ribitylamino)uracil + NADP+ <=> 5-Amino-6-(5'-phosphoribosylamino)uracil + NADPH + H+ (R03458, EC 1.1.1.193). Catalysed by diaminohydroxyphosphoribosylaminopyrimidine deaminase / 5-amino-6-(5-phosphoribosylamino)uracil reductase: ribD.
4. 5-Amino-6-(5'-phospho-D-ribitylamino)uracil => 5-Amino-6-(1-D-ribitylamino)uracil. 5-Amino-6-(5'-phospho-D-ribitylamino)uracil + H2O <=> 5-Amino-6-(1-D-ribitylamino)uracil + Orthophosphate (R07280, EC 3.1.3.104). Catalysed by FMN hydrolase / 5-amino-6-(5-phospho-D-ribitylamino)uracil phosphatase: V428_02600.
5. New starting compound: D-Ribulose 5-phosphate => L-3,4-Dihydroxybutan-2-one 4-phosphate. D-Ribulose 5-phosphate <=> L-3,4-Dihydroxybutan-2-one 4-phosphate + Formate (R07281, EC 4.1.99.12). Catalysed by 3,4-dihydroxy 2-butanone 4-phosphate synthase: V428_07110; 3,4-dihydroxy 2-butanone 4-phosphate synthase / GTP cyclohydrolase II: V428_18460.
6. 5-Amino-6-(1-D-ribitylamino)uracil + L-3,4-Dihydroxybutan-2-one 4-phosphate => 6,7-Dimethyl-8-(D-ribityl)lumazine. 5-Amino-6-(1-D-ribitylamino)uracil + L-3,4-Dihydroxybutan-2-one 4-phosphate <=> 6,7-Dimethyl-8-(D-ribityl)lumazine + 2 H2O + Orthophosphate (R04457, EC 2.5.1.78). Catalysed by 6,7-dimethyl-8-ribityllumazine synthase: ribH (V428_18450).
7. 6,7-Dimethyl-8-(D-ribityl)lumazine => Riboflavin. 2 6,7-Dimethyl-8-(D-ribityl)lumazine <=> Riboflavin + 5-Amino-6-(1-D-ribitylamino)uracil (R00066, EC 2.5.1.9). Catalysed by riboflavin synthase: V428_12840, V428_18465.
8. Riboflavin => FMN. ATP + Riboflavin <=> ADP + FMN (R00549, EC 2.7.1.26). Catalysed by riboflavin kinase / FMN adenylyltransferase: V428_03650.
9. FMN => FAD. ATP + FMN <=> Diphosphate + FAD (R00161, EC 2.7.7.2). Catalysed by riboflavin kinase / FMN adenylyltransferase: V428_03650.

## Menaquinone biosynthesis, chorismate (+ polyprenyl-PP) => menaquinol (module M00116, complete in this genome)
1. Chorismate <=> Isochorismate (R01717, EC 5.4.4.2). Catalysed by menaquinone-specific isochorismate synthase: V428_02870.
2. Isochorismate => 2-Succinyl-5-enolpyruvyl-6-hydroxy-3-cyclohexene-1-carboxylate. Isochorismate + 2-Oxoglutarate <=> 2-Succinyl-5-enolpyruvyl-6-hydroxy-3-cyclohexene-1-carboxylate + CO2 (R08165, EC 2.2.1.9). Catalysed by 2-succinyl-5-enolpyruvyl-6-hydroxy-3-cyclohexene-1-carboxylate synthase: V428_02865.
3. 2-Succinyl-5-enolpyruvyl-6-hydroxy-3-cyclohexene-1-carboxylate => (1R,6R)-6-Hydroxy-2-succinylcyclohexa-2,4-diene-1-carboxylate. 2-Succinyl-5-enolpyruvyl-6-hydroxy-3-cyclohexene-1-carboxylate <=> (1R,6R)-6-Hydroxy-2-succinylcyclohexa-2,4-diene-1-carboxylate + Pyruvate (R08166, EC 4.2.99.20). Catalysed by 2-succinyl-6-hydroxy-2,4-cyclohexadiene-1-carboxylate synthase: V428_02860.
4. (1R,6R)-6-Hydroxy-2-succinylcyclohexa-2,4-diene-1-carboxylate => 2-Succinylbenzoate. 2-Succinylbenzoate + H2O <=> (1R,6R)-6-Hydroxy-2-succinylcyclohexa-2,4-diene-1-carboxylate (R04031, EC 4.2.1.113). Catalysed by o-succinylbenzoate synthase: V428_02850.
5. 2-Succinylbenzoate => 2-Succinylbenzoyl-CoA. ATP + 2-Succinylbenzoate + CoA <=> AMP + Diphosphate + 2-Succinylbenzoyl-CoA (R04030, EC 6.2.1.26). Catalysed by o-succinylbenzoate---CoA ligase: V428_02845.
6. 2-Succinylbenzoyl-CoA => 1,4-Dihydroxy-2-naphthoyl-CoA. 2-Succinylbenzoyl-CoA <=> 1,4-Dihydroxy-2-naphthoyl-CoA + H2O (R07263, EC 4.1.3.36). Catalysed by naphthoate synthase: V428_02855.
7. 1,4-Dihydroxy-2-naphthoyl-CoA => 1,4-Dihydroxy-2-naphthoate. 1,4-Dihydroxy-2-naphthoyl-CoA + H2O <=> 1,4-Dihydroxy-2-naphthoate + CoA (R07262, EC 3.1.2.28). Catalysed by 1,4-dihydroxy-2-naphthoyl-CoA hydrolase: V428_14530.
8. 1,4-Dihydroxy-2-naphthoate + all-trans-Polyprenyl diphosphate => Demethylmenaquinol. all-trans-Polyprenyl diphosphate + 1,4-Dihydroxy-2-naphthoate <=> Demethylmenaquinol + Diphosphate + CO2 (R10757, EC 2.5.1.74). Catalysed by 1,4-dihydroxy-2-naphthoate polyprenyltransferase: V428_02875.
9. Demethylmenaquinol => Menaquinol. Demethylmenaquinol + S-Adenosyl-L-methionine <=> Menaquinol + S-Adenosyl-L-homocysteine (R09736, EC 2.1.1.163). Catalysed by demethylmenaquinone methyltransferase / 2-methoxy-6-polyprenyl-1,4-benzoquinol methylase: ubiE (V428_00500).

## Ubiquinone biosynthesis, prokaryotes, chorismate (+ polyprenyl-PP) => ubiquinol (module M00117, complete in this genome)
1. Chorismate <=> 4-Hydroxybenzoate. 4-Hydroxybenzoate + Pyruvate <=> Chorismate (R01302, EC 4.1.3.40). Catalysed by chorismate lyase: V428_01000.
2. 4-Hydroxybenzoate + all-trans-Polyprenyl diphosphate => 4-Hydroxy-3-polyprenylbenzoate. all-trans-Polyprenyl diphosphate + 4-Hydroxybenzoate <=> 4-Hydroxy-3-polyprenylbenzoate + Diphosphate (R05000, EC 2.5.1.39). Catalysed by 4-hydroxybenzoate polyprenyltransferase: ubiA (V428_01005).
3. 4-Hydroxy-3-polyprenylbenzoate => 2-Polyprenylphenol. 2-Polyprenylphenol + CO2 <=> 4-Hydroxy-3-polyprenylbenzoate (R04985, EC 4.1.1.98). Catalysed by 4-hydroxy-3-polyprenylbenzoate decarboxylase: V428_00590; flavin prenyltransferase: V428_19525.
4. 2-Polyprenylphenol => 2-Polyprenyl-6-hydroxyphenol. 2-Polyprenylphenol + NADPH + H+ + Oxygen <=> 2-Polyprenyl-6-hydroxyphenol + NADP+ + H2O (R08768, EC 1.14.13.240). Catalysed by 2-polyprenylphenol 6-hydroxylase: V428_09770.
5. 2-Polyprenyl-6-hydroxyphenol => 2-Polyprenyl-6-methoxyphenol. 2-Polyprenyl-6-hydroxyphenol + S-Adenosyl-L-methionine <=> 2-Polyprenyl-6-methoxyphenol + S-Adenosyl-L-homocysteine (R08769, EC 2.1.1.222). Catalysed by 2-polyprenyl-6-hydroxyphenyl methylase / 3-demethylubiquinone-9 3-methyltransferase: V428_11625.
6. 2-Polyprenyl-6-methoxyphenol => 2-Methoxy-6-all-trans-polyprenyl-1,4-benzoquinol. 2-Polyprenyl-6-methoxyphenol + Oxygen <=> 2-Methoxy-6-all-trans-polyprenyl-1,4-benzoquinol + H2O (R12658, EC 1.14.13.-). Catalysed by 2-octaprenyl-6-methoxyphenol hydroxylase: V428_09765.
7. 2-Methoxy-6-all-trans-polyprenyl-1,4-benzoquinol => 5-Methoxy-2-methyl-3-(all-trans-polyprenyl)benzene-1,4-diol. S-Adenosyl-L-methionine + 2-Methoxy-6-all-trans-polyprenyl-1,4-benzoquinol <=> S-Adenosyl-L-homocysteine + 5-Methoxy-2-methyl-3-(all-trans-polyprenyl)benzene-1,4-diol (R09737, EC 2.1.1.201). Catalysed by demethylmenaquinone methyltransferase / 2-methoxy-6-polyprenyl-1,4-benzoquinol methylase: ubiE.
8. 5-Methoxy-2-methyl-3-(all-trans-polyprenyl)benzene-1,4-diol => 3-Demethylubiquinol. 5-Methoxy-2-methyl-3-(all-trans-polyprenyl)benzene-1,4-diol + Reduced acceptor + Oxygen <=> 3-Demethylubiquinol + Acceptor + H2O (R12067, EC 1.14.99.60). Catalysed by 3-demethoxyubiquinol 3-hydroxylase: ubiF (V428_18005).
9. 3-Demethylubiquinol => Ubiquinol. S-Adenosyl-L-methionine + 3-Demethylubiquinol <=> S-Adenosyl-L-homocysteine + Ubiquinol (R12657, EC 2.1.1.64). Catalysed by 2-polyprenyl-6-hydroxyphenyl methylase / 3-demethylubiquinone-9 3-methyltransferase: V428_11625.

## Tetrahydrofolate biosynthesis, GTP => THF (module M00126, complete in this genome)
1. GTP => Formamidopyrimidine nucleoside triphosphate. GTP + H2O <=> Formamidopyrimidine nucleoside triphosphate (R00428, EC 3.5.4.16). Catalysed by GTP cyclohydrolase IA: folE (V428_09080).
2. Formamidopyrimidine nucleoside triphosphate => 2,5-Diaminopyrimidine nucleoside triphosphate. Formamidopyrimidine nucleoside triphosphate + H2O <=> 2,5-Diaminopyrimidine nucleoside triphosphate + Formate (R05046, EC 3.5.4.16). Catalysed by GTP cyclohydrolase IA: folE.
3. 2,5-Diaminopyrimidine nucleoside triphosphate <=> 2,5-Diamino-6-(5'-triphosphoryl-3',4'-trihydroxy-2'-oxopentyl)-amino-4-oxopyrimidine (R05048, EC 3.5.4.16). Catalysed by GTP cyclohydrolase IA: folE.
4. 2,5-Diamino-6-(5'-triphosphoryl-3',4'-trihydroxy-2'-oxopentyl)-amino-4-oxopyrimidine => 7,8-Dihydroneopterin 3'-triphosphate. 7,8-Dihydroneopterin 3'-triphosphate + H2O <=> 2,5-Diamino-6-(5'-triphosphoryl-3',4'-trihydroxy-2'-oxopentyl)-amino-4-oxopyrimidine (R04639, EC 3.5.4.16). Catalysed by GTP cyclohydrolase IA: folE.
5. 7,8-Dihydroneopterin 3'-triphosphate => Dihydroneopterin phosphate. 7,8-Dihydroneopterin 3'-triphosphate + H2O <=> Dihydroneopterin phosphate + Diphosphate (R04638, EC 3.6.1.67). Catalysed by dihydroneopterin triphosphate diphosphatase: V428_10900.
6. Dihydroneopterin phosphate => 7,8-Dihydroneopterin. Reaction R04621. No gene is listed for this step.
  Alternative to steps 5-6: 7,8-Dihydroneopterin 3'-triphosphate => 7,8-Dihydroneopterin. 7,8-Dihydroneopterin 3'-triphosphate + 3 H2O <=> 7,8-Dihydroneopterin + 3 Orthophosphate (R04620, EC 3.1.3.1). Catalysed by alkaline phosphatase: V428_15570, V428_15575.
7. 7,8-Dihydroneopterin => 6-(Hydroxymethyl)-7,8-dihydropterin. 7,8-Dihydroneopterin <=> Glycolaldehyde + 6-(Hydroxymethyl)-7,8-dihydropterin (R03504, EC 4.1.2.25). Catalysed by 7,8-dihydroneopterin aldolase/epimerase/oxygenase: V428_21260.
8. 6-(Hydroxymethyl)-7,8-dihydropterin => 6-Hydroxymethyl-7,8-dihydropterin diphosphate. ATP + 6-(Hydroxymethyl)-7,8-dihydropterin <=> AMP + 6-Hydroxymethyl-7,8-dihydropterin diphosphate (R03503, EC 2.7.6.3). Catalysed by 2-amino-4-hydroxy-6-hydroxymethyldihydropteridine diphosphokinase: V428_19465, V428_21265, V428_22365.
9. From the product of step 7: 6-(Hydroxymethyl)-7,8-dihydropterin => Dihydropteroate. 6-(Hydroxymethyl)-7,8-dihydropterin + 4-Aminobenzoate <=> Dihydropteroate + H2O (R03066, EC 2.5.1.15). Catalysed by dihydropteroate synthase: folP (V428_18360).
10. From the product of step 8: 6-Hydroxymethyl-7,8-dihydropterin diphosphate => Dihydropteroate. 6-Hydroxymethyl-7,8-dihydropterin diphosphate + 4-Aminobenzoate <=> Diphosphate + Dihydropteroate (R03067, EC 2.5.1.15). Catalysed by dihydropteroate synthase: folP.
11. Dihydropteroate => Dihydrofolate. ATP + Dihydropteroate + L-Glutamate <=> ADP + Orthophosphate + Dihydrofolate (R02237, EC 6.3.2.12, 6.3.2.17). Catalysed by dihydrofolate synthase / folylpolyglutamate synthase: V428_14690.
12. Dihydrofolate <=> Tetrahydrofolate. Tetrahydrofolate + NAD+ <=> Dihydrofolate + NADH + H+ (R00936, EC 1.5.1.3). Catalysed by dihydrofolate reductase: V428_18695. Alternatively: Tetrahydrofolate + NADP+ <=> Dihydrofolate + NADPH + H+ (R00939, EC 1.5.1.3). Catalysed by dihydrofolate reductase: V428_18695.

## Thiamine biosynthesis, prokaryotes, AIR (+ DXP/tyrosine) => TMP/TPP (module M00127, complete in this genome)
1. Sulfur-carrier protein => Adenylyl-[sulfur-carrier protein]. Sulfur-carrier protein + ATP <=> Adenylyl-[sulfur-carrier protein] + Diphosphate (R07459, EC 2.7.7.73). Catalysed by sulfur carrier protein ThiS adenylyltransferase: V428_02420.
2. Adenylyl-[sulfur-carrier protein] => Thiocarboxy-[sulfur-carrier protein]. [Enzyme]-S-sulfanylcysteine + Adenylyl-[sulfur-carrier protein] + Reduced acceptor <=> AMP + Thiocarboxy-[sulfur-carrier protein] + [Enzyme]-cysteine + Acceptor (R07461, EC 2.8.1.4). Catalysed by tRNA uracil 4-sulfurtransferase: V428_09590.
3. New starting compound: L-Tyrosine => Iminoglycine. L-Tyrosine + S-Adenosyl-L-methionine + Reduced acceptor <=> Iminoglycine + 4-Cresol + 5'-Deoxyadenosine + L-Methionine + Acceptor (R10246, EC 4.1.99.19). Catalysed by 2-iminoacetate synthase: thiH (V428_02435).
4. 1-Deoxy-D-xylulose 5-phosphate + Iminoglycine + Thiocarboxy-[sulfur-carrier protein] => 2-[(2R,5Z)-2-Carboxy-4-methylthiazol-5(2H)-ylidene]ethyl phosphate. 1-Deoxy-D-xylulose 5-phosphate + Iminoglycine + Thiocarboxy-[sulfur-carrier protein] <=> 2-[(2R,5Z)-2-Carboxy-4-methylthiazol-5(2H)-ylidene]ethyl phosphate + Sulfur-carrier protein + 2 H2O (R10247, EC 2.8.1.10). Catalysed by thiazole synthase: V428_02430.
5. 2-[(2R,5Z)-2-Carboxy-4-methylthiazol-5(2H)-ylidene]ethyl phosphate => 2-(2-Carboxy-4-methylthiazol-5-yl)ethyl phosphate. Reaction R09977. No gene is listed for this step.
6. New starting compound: Aminoimidazole ribotide => 4-Amino-2-methyl-5-(phosphooxymethyl)pyrimidine. Aminoimidazole ribotide + S-Adenosyl-L-methionine <=> 4-Amino-2-methyl-5-(phosphooxymethyl)pyrimidine + 5'-Deoxyadenosine + L-Methionine + Formate + CO (R03472, EC 4.1.99.17). Catalysed by phosphomethylpyrimidine synthase: V428_02410.
7. 4-Amino-2-methyl-5-(phosphooxymethyl)pyrimidine => 4-Amino-5-hydroxymethyl-2-methylpyrimidine diphosphate. ATP + 4-Amino-2-methyl-5-(phosphooxymethyl)pyrimidine <=> ADP + 4-Amino-5-hydroxymethyl-2-methylpyrimidine diphosphate (R04509, EC 2.7.4.7). Catalysed by hydroxymethylpyrimidine kinase / phosphomethylpyrimidine kinase / thiamine-phosphate diphosphorylase: V428_02415.
8. 4-Amino-5-hydroxymethyl-2-methylpyrimidine diphosphate + 2-(2-Carboxy-4-methylthiazol-5-yl)ethyl phosphate => Thiamin monophosphate. 4-Amino-5-hydroxymethyl-2-methylpyrimidine diphosphate + 2-(2-Carboxy-4-methylthiazol-5-yl)ethyl phosphate <=> Thiamin monophosphate + Diphosphate + CO2 (R10712, EC 2.5.1.3). Catalysed by hydroxymethylpyrimidine kinase / phosphomethylpyrimidine kinase / thiamine-phosphate diphosphorylase: V428_02415.
9. Thiamin monophosphate => Thiamin diphosphate. ATP + Thiamin monophosphate <=> ADP + Thiamin diphosphate (R00617, EC 2.7.4.16). Catalysed by thiamine-monophosphate kinase: V428_18440.

## Siroheme biosynthesis, glutamyl-tRNA => siroheme (module M00846, complete in this genome)
1. L-Glutamyl-tRNA(Glu) => (S)-4-Amino-5-oxopentanoate. Reaction R04109 (hemA), as in step 2 of module M00121.
2. (S)-4-Amino-5-oxopentanoate => 5-Aminolevulinate. Reaction R02272 (V428_09680, V428_19380), as in step 3 of module M00121.
3. 5-Aminolevulinate => Porphobilinogen. Reaction R00036 (V428_00535), as in step 4 of module M00121.
4. Porphobilinogen => Hydroxymethylbilane. Reaction R00084 (V428_02560), as in step 5 of module M00121.
5. Hydroxymethylbilane => Uroporphyrinogen III. Reaction R03165 (V428_02555), as in step 6 of module M00121.
6. Uroporphyrinogen III => Precorrin 2. 2 S-Adenosyl-L-methionine + Uroporphyrinogen III <=> 2 S-Adenosyl-L-homocysteine + Precorrin 2 (R03194, EC 2.1.1.107). Catalysed by uroporphyrin-III C-methyltransferase / precorrin-2 dehydrogenase / sirohydrochlorin ferrochelatase: cysG (V428_14185), V428_19625, cysG (V428_22670); uroporphyrin-III C-methyltransferase: V428_18880; uroporphyrin-III C-methyltransferase: V428_02550.
7. Precorrin 2 => Sirohydrochlorin. Precorrin 2 + NAD+ <=> Sirohydrochlorin + NADH + H+ (R03947, EC 1.3.1.76). Catalysed by uroporphyrin-III C-methyltransferase / precorrin-2 dehydrogenase / sirohydrochlorin ferrochelatase: cysG, V428_19625.
8. Sirohydrochlorin => Siroheme. Siroheme + 2 H+ <=> Fe2+ + Sirohydrochlorin (R02864, EC 4.99.1.4). Catalysed by uroporphyrin-III C-methyltransferase / precorrin-2 dehydrogenase / sirohydrochlorin ferrochelatase: cysG, V428_19625.

## Ubiquinone biosynthesis, O2-independent, prokaryotes, chorismate (+ polyprenyl-PP) => ubiquinol (module M00989, complete in this genome)
1. Chorismate <=> 4-Hydroxybenzoate. Reaction R01302 (V428_01000), as in step 1 of module M00117.
2. 4-Hydroxybenzoate + all-trans-Polyprenyl diphosphate => 4-Hydroxy-3-polyprenylbenzoate. Reaction R05000 (ubiA), as in step 2 of module M00117.
3. 4-Hydroxy-3-polyprenylbenzoate => 2-Polyprenylphenol. Reaction R04985 (V428_00590, V428_19525), as in step 3 of module M00117.
4. 2-Polyprenylphenol => 2-Polyprenyl-6-hydroxyphenol. 2-Polyprenylphenol + Prephenate + Acceptor <=> 2-Polyprenyl-6-hydroxyphenol + Phenylpyruvate + CO2 + Reduced acceptor (R13439, EC 1.97.1.15). Catalysed by 2-(all-trans-polyprenyl)phenol 6-hydroxylase (prephenate) UbiU: V428_09875; 2-(all-trans-polyprenyl)phenol 6-hydroxylase (prephenate) UbiV: V428_09870.
5. 2-Polyprenyl-6-hydroxyphenol => 2-Polyprenyl-6-methoxyphenol. Reaction R08769 (V428_11625), as in step 5 of module M00117.
6. 2-Polyprenyl-6-methoxyphenol => 2-Methoxy-6-all-trans-polyprenyl-1,4-benzoquinol. 2-Polyprenyl-6-methoxyphenol + Prephenate + Acceptor <=> 2-Methoxy-6-all-trans-polyprenyl-1,4-benzoquinol + Phenylpyruvate + CO2 + Reduced acceptor (R13440, EC 1.97.1.15). Catalysed by 2-(all-trans-polyprenyl)phenol 6-hydroxylase (prephenate) UbiU: V428_09875; 2-(all-trans-polyprenyl)phenol 6-hydroxylase (prephenate) UbiV: V428_09870.
7. 2-Methoxy-6-all-trans-polyprenyl-1,4-benzoquinol => 5-Methoxy-2-methyl-3-(all-trans-polyprenyl)benzene-1,4-diol. Reaction R09737 (ubiE), as in step 7 of module M00117.
8. 5-Methoxy-2-methyl-3-(all-trans-polyprenyl)benzene-1,4-diol => 3-Demethylubiquinol. 5-Methoxy-2-methyl-3-(all-trans-polyprenyl)benzene-1,4-diol + Prephenate + Acceptor <=> 3-Demethylubiquinol + Phenylpyruvate + CO2 + Reduced acceptor (R13441, EC 1.97.1.15). Catalysed by 2-(all-trans-polyprenyl)phenol 6-hydroxylase (prephenate) UbiU: V428_09875; 2-(all-trans-polyprenyl)phenol 6-hydroxylase (prephenate) UbiV: V428_09870.
9. 3-Demethylubiquinol => Ubiquinol. Reaction R12657 (V428_11625), as in step 9 of module M00117.

## Pyridoxal phosphate biosynthesis, erythrose-4P => pyridoxal-P (module M00124, complete in this genome)
1. D-Erythrose 4-phosphate <=> 4-Phospho-D-erythronate. D-Erythrose 4-phosphate + NAD+ + H2O <=> 4-Phospho-D-erythronate + NADH + H+ (R01825, EC 1.2.1.72). Catalysed by D-erythrose 4-phosphate dehydrogenase: gapA (V428_04165).
2. 4-Phospho-D-erythronate <=> 2-Oxo-3-hydroxy-4-phosphobutanoate. 4-Phospho-D-erythronate + NAD+ <=> 2-Oxo-3-hydroxy-4-phosphobutanoate + NADH + H+ (R04210, EC 1.1.1.290). Catalysed by erythronate-4-phosphate dehydrogenase: V428_14715.
3. 2-Oxo-3-hydroxy-4-phosphobutanoate <=> O-Phospho-4-hydroxy-L-threonine. O-Phospho-4-hydroxy-L-threonine + 2-Oxoglutarate <=> 2-Oxo-3-hydroxy-4-phosphobutanoate + L-Glutamate (R05085, EC 2.6.1.52). Catalysed by phosphoserine aminotransferase: V428_13510.
4. O-Phospho-4-hydroxy-L-threonine => 2-Amino-3-oxo-4-phosphonooxybutyrate. O-Phospho-4-hydroxy-L-threonine + NAD+ <=> 2-Amino-3-oxo-4-phosphonooxybutyrate + NADH + H+ (R05681, EC 1.1.1.262). Catalysed by 4-hydroxythreonine-4-phosphate dehydrogenase: V428_04990.
5. 2-Amino-3-oxo-4-phosphonooxybutyrate => 3-Amino-2-oxopropyl phosphate. 2-Amino-3-oxo-4-phosphonooxybutyrate <=> 3-Amino-2-oxopropyl phosphate + CO2 (R07406, EC 1.1.1.262). Catalysed by 4-hydroxythreonine-4-phosphate dehydrogenase: V428_04990.
6. 3-Amino-2-oxopropyl phosphate => Pyridoxine phosphate. 3-Amino-2-oxopropyl phosphate + 1-Deoxy-D-xylulose 5-phosphate <=> Pyridoxine phosphate + Orthophosphate + 2 H2O (R05838, EC 2.6.99.2). Catalysed by pyridoxine 5-phosphate synthase: V428_04280.
7. Pyridoxine phosphate => Pyridoxal phosphate. Pyridoxine phosphate + Oxygen <=> Hydrogen peroxide + Pyridoxal phosphate (R00278, EC 1.4.3.5). Catalysed by pyridoxamine 5'-phosphate oxidase: V428_07840.

## De novo pyrimidine biosynthesis, glutamine (+ PRPP) => UMP (module M00051, complete in this genome)
1. L-Glutamine => Carbamoyl phosphate. 2 ATP + L-Glutamine + HCO3- + H2O <=> 2 ADP + Orthophosphate + L-Glutamate + Carbamoyl phosphate (R00575, EC 6.3.5.5). Catalysed by carbamoyl-phosphate synthase large subunit: carB (V428_14965); carbamoyl-phosphate synthase small subunit: V428_14970.
2. Carbamoyl phosphate => N-Carbamoyl-L-aspartate. Carbamoyl phosphate + L-Aspartate <=> Orthophosphate + N-Carbamoyl-L-aspartate (R01397, EC 2.1.3.2). Catalysed by aspartate carbamoyltransferase catalytic subunit: V428_22495; aspartate carbamoyltransferase regulatory subunit: V428_22500.
3. N-Carbamoyl-L-aspartate => (S)-Dihydroorotate. (S)-Dihydroorotate + H2O <=> N-Carbamoyl-L-aspartate (R01993, EC 3.5.2.3). Catalysed by dihydroorotase: V428_14305, V428_21605.
